HS_578T (SysBioChalmers/EnzymeConstrained_humanModels): Exchange/demand reactions (part 1 of 2)
Organism: Homo sapiens
577 reactions.

1. HMR_7108
   benzo[a]pyrene [extracellular] <-> benzo[a]pyrene [boundary]

2. HMR_7110
   naphthalene [extracellular] <-> naphthalene [boundary]

3. HMR_7112
   aflatoxin B1 [extracellular] <-> aflatoxin B1 [boundary]

4. HMR_7114
   trichloroethene [extracellular] <-> trichloroethene [boundary]

5. HMR_7116
   bromobenzene [extracellular] <-> bromobenzene [boundary]

6. HMR_7118
   7,12-dimethylbenz[a]anthracene [extracellular] <-> 7,12-dimethylbenz[a]anthracene [boundary]

7. HMR_7120
   4-(n-nitrosomethylamino)-1-(3-pyridyl)-1-butanone [extracellular] <-> 4-(n-nitrosomethylamino)-1-(3-pyridyl)-1-butanone [boundary]

8. HMR_7122
   1-nitronaphthalene [extracellular] <-> 1-nitronaphthalene [boundary]

9. HMR_7124
   1,1-dichloroethylene [extracellular] <-> 1,1-dichloroethylene [boundary]

10. HMR_7126
   1,2-dibromoethane [extracellular] <-> 1,2-dibromoethane [boundary]

11. HMR_9024
   chylomicron [extracellular] <-> chylomicron [boundary]

12. HMR_9808
   propanoate [extracellular] <-> propanoate [boundary]

13. HMR_9809
   butyrate [extracellular] <-> butyrate [boundary]

14. HMR_9810
   valeric acid [extracellular] <-> valeric acid [boundary]

15. HMR_9811
   hexanoic acid [extracellular] <-> hexanoic acid [boundary]

16. HMR_9812
   heptylic acid [extracellular] <-> heptylic acid [boundary]

17. HMR_9813
   octanoic acid [extracellular] <-> octanoic acid [boundary]

18. HMR_9814
   nonanoic acid [extracellular] <-> nonanoic acid [boundary]

19. HMR_9815
   decanoic acid [extracellular] <-> decanoic acid [boundary]

20. HMR_9816
   undecylic acid [extracellular] <-> undecylic acid [boundary]

21. HMR_9033
   NEFA blood pool in [extracellular] <-> NEFA blood pool in [boundary]

22. HMR_9034
   glucose [extracellular] <-> glucose [boundary]

23. HMR_9035
   linoleate [extracellular] <-> linoleate [boundary]

24. HMR_9036
   linolenate [extracellular] <-> linolenate [boundary]

25. HMR_9037
   phytanic acid [extracellular] <-> phytanic acid [boundary]

26. HMR_9038
   histidine [extracellular] <-> histidine [boundary]

27. HMR_9039
   isoleucine [extracellular] <-> isoleucine [boundary]

28. HMR_9040
   leucine [extracellular] <-> leucine [boundary]

29. HMR_9041
   lysine [extracellular] <-> lysine [boundary]

30. HMR_9042
   methionine [extracellular] <-> methionine [boundary]

31. HMR_9043
   phenylalanine [extracellular] <-> phenylalanine [boundary]

32. HMR_9044
   threonine [extracellular] <-> threonine [boundary]

33. HMR_9045
   tryptophan [extracellular] <-> tryptophan [boundary]

34. HMR_9046
   valine [extracellular] <-> valine [boundary]

35. HMR_9047
   H2O [extracellular] <-> H2O [boundary]

36. HMR_9048
   O2 [extracellular] <-> O2 [boundary]

37. HMR_9049
   VLDL [extracellular] <-> VLDL [boundary]

38. HMR_9052
   chylomicron remnant [extracellular] <-> chylomicron remnant [boundary]

39. HMR_9053
   VLDL remnant [extracellular] <-> VLDL remnant [boundary]

40. HMR_9055
   LDL remnant [extracellular] <-> LDL remnant [boundary]

41. HMR_9058
   CO2 [extracellular] <-> CO2 [boundary]

42. HMR_9061
   alanine [extracellular] <-> alanine [boundary]

43. HMR_9062
   asparagine [extracellular] <-> asparagine [boundary]

44. HMR_9063
   glutamine [extracellular] <-> glutamine [boundary]

45. HMR_9064
   tyrosine [extracellular] <-> tyrosine [boundary]

46. HMR_9065
   cysteine [extracellular] <-> cysteine [boundary]

47. HMR_9066
   arginine [extracellular] <-> arginine [boundary]

48. HMR_9067
   glycine [extracellular] <-> glycine [boundary]

49. HMR_9068
   proline [extracellular] <-> proline [boundary]

50. HMR_9069
   serine [extracellular] <-> serine [boundary]

51. HMR_9070
   aspartate [extracellular] <-> aspartate [boundary]

52. HMR_9071
   glutamate [extracellular] <-> glutamate [boundary]

53. HMR_9072
   Pi [extracellular] <-> Pi [boundary]

54. HMR_9073
   NH3 [extracellular] <-> NH3 [boundary]

55. HMR_9074
   sulfate [extracellular] <-> sulfate [boundary]

56. HMR_9075
   urate [extracellular] <-> urate [boundary]

57. HMR_9076
   Fe2+ [extracellular] <-> Fe2+ [boundary]

58. HMR_9077
   Na+ [extracellular] <-> Na+ [boundary]

59. HMR_9078
   HCO3- [extracellular] <-> HCO3- [boundary]

60. HMR_9079
   H+ [extracellular] <-> H+ [boundary]

61. HMR_9080
   zinc [extracellular] <-> zinc [boundary]

62. HMR_9081
   K+ [extracellular] <-> K+ [boundary]

63. HMR_9082
   Ca2+ [extracellular] <-> Ca2+ [boundary]

64. HMR_9083
   choline [extracellular] <-> choline [boundary]

65. HMR_9084
   ethanolamine [extracellular] <-> ethanolamine [boundary]

66. HMR_9085
   glycerol [extracellular] <-> glycerol [boundary]

67. HMR_9086
   acetate [extracellular] <-> acetate [boundary]

68. HMR_9087
   ornithine [extracellular] <-> ornithine [boundary]

69. HMR_9091
   4-aminobutyrate [extracellular] <-> 4-aminobutyrate [boundary]

70. HMR_9092
   dopamine [extracellular] <-> dopamine [boundary]

71. HMR_9093
   noradrenaline [extracellular] <-> noradrenaline [boundary]

72. HMR_9095
   adrenaline [extracellular] <-> adrenaline [boundary]

73. HMR_9096
   Fe3+ [extracellular] <-> Fe3+ [boundary]

74. HMR_9097
   D-aspartate [extracellular] <-> D-aspartate [boundary]

75. HMR_9098
   D-alanine [extracellular] <-> D-alanine [boundary]

76. HMR_9099
   ethanol [extracellular] <-> ethanol [boundary]

77. HMR_9100
   5-formyl-THF [extracellular] <-> 5-formyl-THF [boundary]

78. HMR_9101
   PNP [extracellular] <-> PNP [boundary]

79. HMR_9103
   H2S [extracellular] <-> H2S [boundary]

80. HMR_9105
   thiamin-P [extracellular] <-> thiamin-P [boundary]

81. HMR_9106
   thiamin-PPP [extracellular] <-> thiamin-PPP [boundary]

82. HMR_9107
   heme [extracellular] <-> heme [boundary]

83. HMR_9108
   dihydroneopterin [extracellular] <-> dihydroneopterin [boundary]

84. HMR_9109
   biotin [extracellular] <-> biotin [boundary]

85. HMR_9110
   biocytin [extracellular] <-> biocytin [boundary]

86. HMR_9111
   heparan sulfate proteoglycan [extracellular] <-> heparan sulfate proteoglycan [boundary]

87. HMR_9113
   keratan sulfate I [extracellular] <-> keratan sulfate I [boundary]

88. HMR_9114
   keratan sulfate I, degradation product 1 [extracellular] <-> keratan sulfate I, degradation product 1 [boundary]

89. HMR_9115
   keratan sulfate II (core 2-linked) [extracellular] <-> keratan sulfate II (core 2-linked) [boundary]

90. HMR_9116
   keratan sulfate II (core 4-linked) [extracellular] <-> keratan sulfate II (core 4-linked) [boundary]

91. HMR_9117
   chondroitin sulfate A (GalNAc4S-GlcA) proteoglycan [extracellular] <-> chondroitin sulfate A (GalNAc4S-GlcA) proteoglycan [boundary]

92. HMR_9118
   chondroitin sulfate B - dermatan sulfate (IdoA2S-GalNAc4S) proteoglycan [extracellular] <-> chondroitin sulfate B - dermatan sulfate (IdoA2S-GalNAc4S) proteoglycan [boundary]

93. HMR_9119
   chondroitin sulfate C (GalNAc6S-GlcA) proteoglycan [extracellular] <-> chondroitin sulfate C (GalNAc6S-GlcA) proteoglycan [boundary]

94. HMR_9120
   chondroitin sulfate D (GlcNAc6S-GlcA2S) proteoglycan [extracellular] <-> chondroitin sulfate D (GlcNAc6S-GlcA2S) proteoglycan [boundary]

95. HMR_9121
   chondroitin sulfate E (GalNAc4,6diS-GlcA) proteoglycan [extracellular] <-> chondroitin sulfate E (GalNAc4,6diS-GlcA) proteoglycan [boundary]

96. HMR_9122
   hyaluronate [extracellular] <-> hyaluronate [boundary]

97. HMR_9123
   hyaluronan biosynthesis, precursor 1 [extracellular] <-> hyaluronan biosynthesis, precursor 1 [boundary]

98. HMR_9124
   de-Fuc form of PA6 [extracellular] <-> de-Fuc form of PA6 [boundary]

99. HMR_9125
   PA6 [extracellular] <-> PA6 [boundary]

100. HMR_9126
   n2m2nmasn [extracellular] <-> n2m2nmasn [boundary]

101. HMR_9129
   estradiol-17beta 3-glucuronide [extracellular] <-> estradiol-17beta 3-glucuronide [boundary]

102. HMR_9132
   acetoacetate [extracellular] <-> acetoacetate [boundary]

103. HMR_9133
   pyruvate [extracellular] <-> pyruvate [boundary]

104. HMR_9134
   (R)-3-hydroxybutanoate [extracellular] <-> (R)-3-hydroxybutanoate [boundary]

105. HMR_9135
   L-lactate [extracellular] <-> L-lactate [boundary]

106. HMR_9136
   D-lactate [extracellular] <-> D-lactate [boundary]

107. HMR_9137
   mannose [extracellular] <-> mannose [boundary]

108. HMR_9139
   fructose [extracellular] <-> fructose [boundary]
   Evidence: PMID 9686924

109. HMR_9140
   galactose [extracellular] <-> galactose [boundary]

110. HMR_9141
   ADP-ribose [extracellular] <-> ADP-ribose [boundary]

111. HMR_9143
   riboflavin [extracellular] <-> riboflavin [boundary]

112. HMR_9144
   pyridoxine [extracellular] <-> pyridoxine [boundary]

113. HMR_9145
   pantothenate [extracellular] <-> pantothenate [boundary]

114. HMR_9146
   folate [extracellular] <-> folate [boundary]
   Evidence: PMID 14739191, 14977409, 14998787, 16109384, 16171773, 16750224

115. HMR_9150
   chloride [extracellular] <-> chloride [boundary]

116. HMR_9151
   alpha-tocopherol [extracellular] <-> alpha-tocopherol [boundary]

117. HMR_9152
   alpha-tocotrienol [extracellular] <-> alpha-tocotrienol [boundary]

118. HMR_9153
   gamma-tocopherol [extracellular] <-> gamma-tocopherol [boundary]

119. HMR_9154
   gamma-tocotrienol [extracellular] <-> gamma-tocotrienol [boundary]

120. HMR_9155
   ITP [extracellular] <-> ITP [boundary]

121. HMR_9156
   dITP [extracellular] <-> dITP [boundary]

122. HMR_9158
   ascorbate [extracellular] <-> ascorbate [boundary]

123. HMR_9159
   thiamin [extracellular] <-> thiamin [boundary]
   Evidence: PMID 12488043, 14977409

124. HMR_9160
   hydrogen-cyanide [extracellular] <-> hydrogen-cyanide [boundary]

125. HMR_9161
   homoserine [extracellular] <-> homoserine [boundary]
   Evidence: PMID 12930836, 16288981, 911815, 10049700, 10574970, 11389679, 11557028, 11564694, 12824232, 14574404

126. HMR_9163
   leukotriene F4 [extracellular] <-> leukotriene F4 [boundary]

127. HMR_9165
   oxalate [extracellular] <-> oxalate [boundary]

128. HMR_9166
   chitin-component [extracellular] <-> chitin-component [boundary]
   Evidence: PMID 17267599

129. HMR_9167
   lipoic acid [extracellular] <-> lipoic acid [boundary]

130. HMR_9168
   glucosamine [extracellular] <-> glucosamine [boundary]
   Evidence: PMID 12750891

131. HMR_9169
   selenate [extracellular] <-> selenate [boundary]

132. HMR_9171
   2-acetyl-1-alkyl-sn-glycero-3-phosphocholine [extracellular] <-> 2-acetyl-1-alkyl-sn-glycero-3-phosphocholine [boundary]

133. HMR_9201
   citrulline [extracellular] <-> citrulline [boundary]

134. HMR_9204
   glycophosphatidylinositol-(GPI)-anchored-protein-precursor [extracellular] <-> glycophosphatidylinositol-(GPI)-anchored-protein-precursor [boundary]

135. HMR_9205
   10-formyl-THF [extracellular] <-> 10-formyl-THF [boundary]

136. HMR_9206
   10-formyl-THF-glu(5) [extracellular] <-> 10-formyl-THF-glu(5) [boundary]

137. HMR_9207
   10-formyl-THF-glu(6) [extracellular] <-> 10-formyl-THF-glu(6) [boundary]

138. HMR_9208
   10-formyl-THF-glu(7) [extracellular] <-> 10-formyl-THF-glu(7) [boundary]

139. HMR_9216
   2-hydroxybutyrate [extracellular] <-> 2-hydroxybutyrate [boundary]

140. HMR_9218
   3,4-dihydroxyphenylethyleneglycol [extracellular] <-> 3,4-dihydroxyphenylethyleneglycol [boundary]

141. HMR_9219
   L-dopa [extracellular] <-> L-dopa [boundary]

142. HMR_9220
   cGMP [extracellular] <-> cGMP [boundary]

143. HMR_9230
   5alpha-dihydrotestosterone-glucuronide [extracellular] <-> 5alpha-dihydrotestosterone-glucuronide [boundary]

144. HMR_9232
   pentaglutamyl-folate(DHF) [extracellular] <-> pentaglutamyl-folate(DHF) [boundary]

145. HMR_9234
   5-methyl-THF [extracellular] <-> 5-methyl-THF [boundary]

146. HMR_9235
   pentaglutamyl-folate(THF) [extracellular] <-> pentaglutamyl-folate(THF) [boundary]

147. HMR_9236
   hexaglutamyl-folate(DHF) [extracellular] <-> hexaglutamyl-folate(DHF) [boundary]

148. HMR_9238
   hexaglutamyl-folate(THF) [extracellular] <-> hexaglutamyl-folate(THF) [boundary]

149. HMR_9239
   heptaglutamyl-folate(DHF) [extracellular] <-> heptaglutamyl-folate(DHF) [boundary]

150. HMR_9240
   heptaglutamyl-folate(THF) [extracellular] <-> heptaglutamyl-folate(THF) [boundary]

151. HMR_9243
   acetone [extracellular] <-> acetone [boundary]

152. HMR_9247
   acetylcholine [extracellular] <-> acetylcholine [boundary]

153. HMR_9253
   adenine [extracellular] <-> adenine [boundary]

154. HMR_9254
   adenosine [extracellular] <-> adenosine [boundary]

155. HMR_9255
   ADP [extracellular] <-> ADP [boundary]

156. HMR_9256
   ADP-ribose-2-phosphate [extracellular] <-> ADP-ribose-2-phosphate [boundary]

157. HMR_9258
   1-alkyl-2-lysoglycerol-3-phosphocholine [extracellular] <-> 1-alkyl-2-lysoglycerol-3-phosphocholine [boundary]

158. HMR_9259
   AKG [extracellular] <-> AKG [boundary]

159. HMR_9260
   beta-alanine [extracellular] <-> beta-alanine [boundary]

160. HMR_9262
   AMP [extracellular] <-> AMP [boundary]

161. HMR_9264
   androsterone-glucuronide [extracellular] <-> androsterone-glucuronide [boundary]

162. HMR_9268
   20alpha-hydroxy-4-pregnen-3-one [extracellular] <-> 20alpha-hydroxy-4-pregnen-3-one [boundary]

163. HMR_9269
   aquacob(III)alamin [extracellular] <-> aquacob(III)alamin [boundary]

164. HMR_9270
   L-arabinose [extracellular] <-> L-arabinose [boundary]

165. HMR_9271
   bilirubin-bisglucuronoside [extracellular] <-> bilirubin-bisglucuronoside [boundary]

166. HMR_9272
   bilirubin-monoglucuronoside [extracellular] <-> bilirubin-monoglucuronoside [boundary]

167. HMR_9275
   cAMP [extracellular] <-> cAMP [boundary]

168. HMR_9279
   cys-gly [extracellular] <-> cys-gly [boundary]

169. HMR_9280
   cholate [extracellular] <-> cholate [boundary]

170. HMR_9281
   glycocholate [extracellular] <-> glycocholate [boundary]

171. HMR_9282
   taurocholate [extracellular] <-> taurocholate [boundary]

172. HMR_9283
   glycochenodeoxycholate [extracellular] <-> glycochenodeoxycholate [boundary]

173. HMR_9284
   taurochenodeoxycholate [extracellular] <-> taurochenodeoxycholate [boundary]

174. HMR_9285
   cholesterol [extracellular] <-> cholesterol [boundary]

175. HMR_9286
   citrate [extracellular] <-> citrate [boundary]

176. HMR_9287
   CMP [extracellular] <-> CMP [boundary]

177. HMR_9290
   creatine [extracellular] <-> creatine [boundary]

178. HMR_9292
   L-carnitine [extracellular] <-> L-carnitine [boundary]

179. HMR_9293
   cortisol [extracellular] <-> cortisol [boundary]

180. HMR_9295
   cytidine [extracellular] <-> cytidine [boundary]

181. HMR_9296
   deoxycytidine [extracellular] <-> deoxycytidine [boundary]

182. HMR_9297
   deoxyadenosine [extracellular] <-> deoxyadenosine [boundary]

183. HMR_9300
   deoxyguanosine [extracellular] <-> deoxyguanosine [boundary]

184. HMR_9301
   dehydroascorbic acid [extracellular] <-> dehydroascorbic acid [boundary]

185. HMR_9302
   dehydroepiandrosterone sulfate [extracellular] <-> dehydroepiandrosterone sulfate [boundary]

186. HMR_9303
   dihydrofolate [extracellular] <-> dihydrofolate [boundary]

187. HMR_9304
   digalactosylceramidesulfate [extracellular] <-> digalactosylceramidesulfate [boundary]

188. HMR_9305
   deoxyinosine [extracellular] <-> deoxyinosine [boundary]

189. HMR_9310
   deoxyuridine [extracellular] <-> deoxyuridine [boundary]

190. HMR_9315
   16-glucuronide-estriol [extracellular] <-> 16-glucuronide-estriol [boundary]

191. HMR_9316
   estrone-glucuronide [extracellular] <-> estrone-glucuronide [boundary]

192. HMR_9317
   estrone 3-sulfate [extracellular] <-> estrone 3-sulfate [boundary]

193. HMR_9318
   formate [extracellular] <-> formate [boundary]

194. HMR_9330
   6-deoxy-L-galactose [extracellular] <-> 6-deoxy-L-galactose [boundary]

195. HMR_9338
   (5-L-glutamyl)-L-amino acid [extracellular] <-> (5-L-glutamyl)-L-amino acid [boundary]

196. HMR_9340
   GDP [extracellular] <-> GDP [boundary]

197. HMR_9343
   GMP [extracellular] <-> GMP [boundary]

198. HMR_9346
   GQ1b [extracellular] <-> GQ1b [boundary]

199. HMR_9348
   guanosine [extracellular] <-> guanosine [boundary]

200. HMR_9350
   GSSG [extracellular] <-> GSSG [boundary]

201. HMR_9351
   GSH [extracellular] <-> GSH [boundary]

202. HMR_9352
   GTP [extracellular] <-> GTP [boundary]

203. HMR_9354
   H2O2 [extracellular] <-> H2O2 [boundary]

204. HMR_9358
   hypoxanthine [extracellular] <-> hypoxanthine [boundary]

205. HMR_9359
   IDP [extracellular] <-> IDP [boundary]

206. HMR_9360
   IMP [extracellular] <-> IMP [boundary]

207. HMR_9361
   inositol [extracellular] <-> inositol [boundary]

208. HMR_9362
   inosine [extracellular] <-> inosine [boundary]

209. HMR_9363
   cystine [extracellular] <-> cystine [boundary]

210. HMR_9364
   leukotriene A4 [extracellular] <-> leukotriene A4 [boundary]

211. HMR_9365
   leukotriene B4 [extracellular] <-> leukotriene B4 [boundary]

212. HMR_9366
   leukotriene C4 [extracellular] <-> leukotriene C4 [boundary]

213. HMR_9367
   LTD4 [extracellular] <-> LTD4 [boundary]

214. HMR_9370
   maltose [extracellular] <-> maltose [boundary]

215. HMR_9372
   methanol [extracellular] <-> methanol [boundary]

216. HMR_9376
   NAD+ [extracellular] <-> NAD+ [boundary]

217. HMR_9377
   NADP+ [extracellular] <-> NADP+ [boundary]

218. HMR_9378
   nicotinamide [extracellular] <-> nicotinamide [boundary]

219. HMR_9383
   O2- [extracellular] <-> O2- [boundary]

220. HMR_9386
   hydroxide [extracellular] <-> hydroxide [boundary]

221. HMR_9394
   D-proline [extracellular] <-> D-proline [boundary]

222. HMR_9395
   prostaglandin D2 [extracellular] <-> prostaglandin D2 [boundary]

223. HMR_9396
   prostaglandin E1 [extracellular] <-> prostaglandin E1 [boundary]

224. HMR_9397
   prostaglandin E2 [extracellular] <-> prostaglandin E2 [boundary]

225. HMR_9398
   prostaglandin F2alpha [extracellular] <-> prostaglandin F2alpha [boundary]

226. HMR_9399
   pyridoxamine [extracellular] <-> pyridoxamine [boundary]

227. HMR_9404
   retinoate [extracellular] <-> retinoate [boundary]

228. HMR_9411
   sphingosine-1-phosphate [extracellular] <-> sphingosine-1-phosphate [boundary]

229. HMR_9412
   serotonin [extracellular] <-> serotonin [boundary]

230. HMR_9413
   starch structure 1 [extracellular] <-> starch structure 1 [boundary]

231. HMR_9414
   starch structure 2 [extracellular] <-> starch structure 2 [boundary]

232. HMR_9416
   sucrose [extracellular] <-> sucrose [boundary]

233. HMR_9418
   taurine [extracellular] <-> taurine [boundary]

234. HMR_9421
   THF [extracellular] <-> THF [boundary]

235. HMR_9423
   thymidine [extracellular] <-> thymidine [boundary]

236. HMR_9424
   thyroxine [extracellular] <-> thyroxine [boundary]

237. HMR_9426
   trehalose [extracellular] <-> trehalose [boundary]

238. HMR_9427
   triiodothyronine [extracellular] <-> triiodothyronine [boundary]

239. HMR_9430
   testosterone glucuronide [extracellular] <-> testosterone glucuronide [boundary]

240. HMR_9435
   UDP [extracellular] <-> UDP [boundary]

241. HMR_9436
   UMP [extracellular] <-> UMP [boundary]

242. HMR_9438
   urea [extracellular] <-> urea [boundary]

243. HMR_9439
   uridine [extracellular] <-> uridine [boundary]

244. HMR_9440
   UTP [extracellular] <-> UTP [boundary]

245. HMR_9445
   16-hydroxyhexadecanoic acid [extracellular] <-> 16-hydroxyhexadecanoic acid [boundary]

246. HMR_9447
   galactosylglycerol [extracellular] <-> galactosylglycerol [boundary]

247. HMR_9450
   XTP [extracellular] <-> XTP [boundary]

248. HMR_9456
   ADP-glucose [extracellular] <-> ADP-glucose [boundary]

249. HMR_9457
   ADP-mannose [extracellular] <-> ADP-mannose [boundary]

250. HMR_9462
   hyodeoxycholate [extracellular] <-> hyodeoxycholate [boundary]

251. HMR_9682
   4-nitrophenyl-phosphate [extracellular] <-> 4-nitrophenyl-phosphate [boundary]

252. HMR_9683
   5-L-gamma-glutamyl [extracellular] <-> 5-L-gamma-glutamyl [boundary]

253. HMR_9685
   D-glucitol [extracellular] <-> D-glucitol [boundary]

254. HMR_9702
   coproporphyrin III [extracellular] <-> coproporphyrin III [boundary]

255. Exchange of Adrenic Acid
   adrenic acid [extracellular] <-> adrenic acid [boundary]

256. Exchange of Arachidate
   eicosanoate [extracellular] <-> eicosanoate [boundary]

257. Exchange of Nc20:4
   arachidonate [extracellular] <-> arachidonate [boundary]

258. Exchange of ATP
   ATP [extracellular] <-> ATP [boundary]

259. Exchange of Clupanodonic Acid (Docosapentaenoic (N-3))
   DPA [extracellular] <-> DPA [boundary]

260. Exchange of Nc22:6
   DHA [extracellular] <-> DHA [boundary]

261. Exchange of Docosa-4, 7, 10, 13, 16-Pentaenoic Acid (N-6)
   (4Z,7Z,10Z,13Z,16Z)-DPA [extracellular] <-> (4Z,7Z,10Z,13Z,16Z)-DPA [boundary]

262. Exchange of Dihomo-Gamma-Linolenic Acid (N-6)
   dihomo-gamma-linolenate [extracellular] <-> dihomo-gamma-linolenate [boundary]

263. Exchange of Eicosatetranoic Acid
   omega-3-arachidonic acid [extracellular] <-> omega-3-arachidonic acid [boundary]

264. Exchange of Elaidic Acid
   elaidate [extracellular] <-> elaidate [boundary]

265. Exchange of Glycogen, Structure 2 (Glycogenin-1, 6-{7[1, 4-Glc], 4[1, 4-Glc]})
   glycogenin G4G7 [extracellular] <-> glycogenin G4G7 [boundary]

266. Exchange of Glycogen, Structure 4 (Glycogenin-1, 6-{2[1, 4-Glc], [1, 4-Glc]})
   Glycogen, Structure 4 (Glycogenin-1,6-{2[1,4-Glc], [1,4-Glc]}) [extracellular] <-> Glycogen, Structure 4 (Glycogenin-1,6-{2[1,4-Glc], [1,4-Glc]}) [boundary]

267. Exchange of Hexadecanoate (N-C16:0)
   palmitate [extracellular] <-> palmitate [boundary]

268. Exchange of Hexadecenoate (N-C16:1)
   palmitolate [extracellular] <-> palmitolate [boundary]

269. Exchange of Hexacosanoate (N-C26:0)
   cerotic acid [extracellular] <-> cerotic acid [boundary]

270. Exchange of Histamine
   histamine [extracellular] <-> histamine [boundary]

271. Exchange of Heptadecanoate
   margaric acid [extracellular] <-> margaric acid [boundary]

272. Exchange of Lignoceric Acid
   lignocerate [extracellular] <-> lignocerate [boundary]

273. Exchange of Linoelaidic Acid
   (6Z,9Z)-octadecadienoic acid [extracellular] <-> (6Z,9Z)-octadecadienoic acid [boundary]

274. Exchange of Gamma-Linolenic Acid
   gamma-linolenate [extracellular] <-> gamma-linolenate [boundary]

275. Exchange of Lysophosphatidylcholine
   2-lysolecithin pool [extracellular] <-> 2-lysolecithin pool [boundary]

276. Exchange of Nervonic Acid
   nervonic acid [extracellular] <-> nervonic acid [boundary]

277. Exchange of Octadecanoate (N-C18:0)
   stearate [extracellular] <-> stearate [boundary]

278. Exchange of Octadecenoate (N-C18:1)
   oleate [extracellular] <-> oleate [boundary]

279. Exchange of Phosphatidylcholine (Homo Sapiens)
   PC-LD pool [extracellular] <-> PC-LD pool [boundary]

280. Exchange of Phosphatidylethanolamine
   PE-LD pool [extracellular] <-> PE-LD pool [boundary]

281. Exchange of Phosphatidylserine (Homo Sapiens)
   PS-LD pool [extracellular] <-> PS-LD pool [boundary]

282. Exchange of Pentadecanoate
   pentadecylic acid [extracellular] <-> pentadecylic acid [boundary]

283. Exchange of Stearidonic Acid
   stearidonic acid [extracellular] <-> stearidonic acid [boundary]

284. Exchange of Triacylglycerol (Homo Sapiens)
   TAG-VLDL pool [extracellular] <-> TAG-VLDL pool [boundary]

285. Exchange of Tetracosahexaenoic Acid, N-3
   (6Z,9Z,12Z,15Z,18Z,21Z)-THA [extracellular] <-> (6Z,9Z,12Z,15Z,18Z,21Z)-THA [boundary]

286. Exchange of Tetracosapentaenoic Acid, N-3
   (9Z,12Z,15Z,18Z,21Z)-TPA [extracellular] <-> (9Z,12Z,15Z,18Z,21Z)-TPA [boundary]

287. Exchange of Tetracosapentaenoic Acid, N-6
   (6Z,9Z,12Z,15Z,18Z)-TPA [extracellular] <-> (6Z,9Z,12Z,15Z,18Z)-TPA [boundary]

288. Exchange of Tetracosatetraenoic Acid N-6
   (9Z,12Z,15Z,18Z)-TTA [extracellular] <-> (9Z,12Z,15Z,18Z)-TTA [boundary]

289. Exchange of Timnodonic Acid
   EPA [extracellular] <-> EPA [boundary]

290. Exchange of Tetradecanoate (N-C14:0)
   myristic acid [extracellular] <-> myristic acid [boundary]

291. Exchange of Vaccenic Acid
   cis-vaccenic acid [extracellular] <-> cis-vaccenic acid [boundary]

292. Exchange of Cholesterol Ester (from FullR2)
   cholesterol-ester pool [extracellular] <-> cholesterol-ester pool [boundary]

293. Exchange of 7-Alpha, 24(S)-Dihydroxycholesterol
   cholest-5-ene-3beta,7alpha,24(S)-triol [extracellular] <-> cholest-5-ene-3beta,7alpha,24(S)-triol [boundary]

294. Exchange of 7-Alpha, 27-Dihydroxycholesterol
   cholest-5-ene-3beta,7alpha,27-triol [extracellular] <-> cholest-5-ene-3beta,7alpha,27-triol [boundary]

295. Exchange of 7, 8-Dihydroneopterin 3-Triphosphate
   6-[(1S,2R)-1,2-dihydroxy-3-triphosphooxypropyl]-7,8-dihydropterin [extracellular] <-> 6-[(1S,2R)-1,2-dihydroxy-3-triphosphooxypropyl]-7,8-dihydropterin [boundary]

296. Exchange of CTP
   CTP [extracellular] <-> CTP [boundary]

297. Exchange of dGMP
   dGMP [extracellular] <-> dGMP [boundary]

298. Exchange of dGTP
   dGTP [extracellular] <-> dGTP [boundary]

299. Exchange of Glycerone
   glycerone [extracellular] <-> glycerone [boundary]

300. Exchange of Glycerone Phosphate
   DHAP [extracellular] <-> DHAP [boundary]

301. Exchange of dTMP
   dTMP [extracellular] <-> dTMP [boundary]

302. Exchange of dTTP
   dTTP [extracellular] <-> dTTP [boundary]

303. Exchange of Flavin Adenine Dinucleotide Oxidized
   FAD [extracellular] <-> FAD [boundary]

304. Exchange of Alpha-D-Glucose 1-Phosphate
   glucose-1-phosphate [extracellular] <-> glucose-1-phosphate [boundary]

305. Exchange of Gamma-Glutamyl-Beta-Cyanoalanine
   gamma-glutamyl-beta-cyanoalanine [extracellular] <-> gamma-glutamyl-beta-cyanoalanine [boundary]

306. Exchange of Uroporphyrinogeni
   uroporphyrinogen I [extracellular] <-> uroporphyrinogen I [boundary]

307. Exchange of Coproporphyrinogeni
   coproporphyrinogen I [extracellular] <-> coproporphyrinogen I [boundary]

308. Exchange of Gamma-Glutamyl-3-Aminopropiononitrile
   gamma-glutamyl-3-aminopropiononitrile [extracellular] <-> gamma-glutamyl-3-aminopropiononitrile [boundary]

309. Exchange of Gm2-Pool
   GM2 [extracellular] <-> GM2 [boundary]

310. Exchange of Gm1-Pool
   GM1 [extracellular] <-> GM1 [boundary]

311. Exchange of 5-O-Phosphonato-Alpha-D-Ribofuranosyl Diphosphate
   PRPP [extracellular] <-> PRPP [boundary]

312. Exchange of [ (2R, 3S, 4R, 5R)-5- (2, 4-Dioxo-1, 2, 3, 4-Tetrahydropyrimidin-1-Yl)-3, 4-Dihydroxyoxolan-2-Yl]Methyl {[ (3R, 4S, 5S, 6R)-3, 4, 5-Trihydroxy-6- (Hydroxymethyl)Oxan-2-Yl Phosphonato]Oxy}Phosphonate
   UDP-glucose [extracellular] <-> UDP-glucose [boundary]

313. Exchange of Prostaglandin H2
   prostaglandin H2 [extracellular] <-> prostaglandin H2 [boundary]

314. Exchange of Prostaglandin I2
   prostaglandin I2 [extracellular] <-> prostaglandin I2 [boundary]

315. Exchange of CDP
   CDP [extracellular] <-> CDP [boundary]

316. Exchange of ({[ (2R, 3S, 5R)-3-Hydroxy-5- (5-Methyl-2, 4-Dioxo-1, 2, 3, 4-Tetrahydropyrimidin-1-Yl)Oxolan-2-Yl]Methyl Phosphonato}Oxy)Phosphonate
   dTDP [extracellular] <-> dTDP [boundary]

317. Exchange of L-3-Cyanoalanine
   L-3-cyanoalanine [extracellular] <-> L-3-cyanoalanine [boundary]

318. Exchange of Antitrypsin
   antitrypsin [extracellular] <-> antitrypsin [boundary]

319. Exchange of Apoa1
   apoA1 [extracellular] <-> apoA1 [boundary]

320. Exchange of Chitobiose
   chitobiose [extracellular] <-> chitobiose [boundary]

321. Exchange of Chenodeoxycholate
   Chenodeoxycholate [extracellular] <-> Chenodeoxycholate [boundary]

322. Exchange of Tauroursodeoxycholate
   tauroursodeoxycholate [extracellular] <-> tauroursodeoxycholate [boundary]

323. Exchange of Glycoursodeoxycholate
   glycoursodeoxycholate [extracellular] <-> glycoursodeoxycholate [boundary]

324. Chenodeoxycholic acid 3-sulfate exchange
   sulfochenodeoxycholate [extracellular] <-> sulfochenodeoxycholate [boundary]

325. Exchange of Glutathionyl-Leuc4
   glutathionyl-leukotriene C4 [extracellular] <-> glutathionyl-leukotriene C4 [boundary]

326. Exchange of S-Glutathionyl-2-4-Dinitrobenzene
   S-glutathionyl-2-4-dinitrobenzene [extracellular] <-> S-glutathionyl-2-4-dinitrobenzene [boundary]

327. Exchange of S-Glutathionyl-Ethacrynic-Acid
   S-glutathionyl-ethacrynic acid [extracellular] <-> S-glutathionyl-ethacrynic acid [boundary]

328. Exchange of Lithocholate
   lithocholate [extracellular] <-> lithocholate [boundary]

329. Ursodeoxycholic acid exchange
   ursodeoxycholate [extracellular] <-> ursodeoxycholate [boundary]

330. Exchange of Sulfoglycolithocholate
   sulfoglycolithocholate [extracellular] <-> sulfoglycolithocholate [boundary]

331. Exchange of 2-[ (4R)-4-[ (1S, 2S, 5R, 7R, 10R, 11S, 14R, 15R)-2, 15-Dimethyl-5- (Sulfonatooxy)Tetracyclo[8.7.0.0^{2, 7}.0^{11, 15}]Heptadecan-14-Yl]Pentanamido]Ethane-1-Sulfonate
   sulfotaurolithocholate [extracellular] <-> sulfotaurolithocholate [boundary]

332. Exchange of Prostaglandin A1
   prostaglandin A1 [extracellular] <-> prostaglandin A1 [boundary]

333. Exchange of Prostaglandin-A2
   prostaglandin A2 [extracellular] <-> prostaglandin A2 [boundary]

334. Exchange of Prostaglandin-B1
   prostaglandin B1 [extracellular] <-> prostaglandin B1 [boundary]

335. Exchange of Prostaglandin-B2
   prostaglandin B2 [extracellular] <-> prostaglandin B2 [boundary]

336. Exchange of Prostaglandin C1
   prostaglandin C1 [extracellular] <-> prostaglandin C1 [boundary]

337. Exchange of Prostaglandin-C2
   prostaglandin C2 [extracellular] <-> prostaglandin C2 [boundary]

338. Exchange of Prostaglandin-D1
   prostaglandin D1 [extracellular] <-> prostaglandin D1 [boundary]

339. Exchange of Prostaglandin-D3
   prostaglandin D3 [extracellular] <-> prostaglandin D3 [boundary]

340. Exchange of Prostaglandin-E3
   prostaglandin E3 [extracellular] <-> prostaglandin E3 [boundary]

341. Exchange of Prostaglandin-F1Alpha
   prostaglandin F1alpha [extracellular] <-> prostaglandin F1alpha [boundary]

342. Exchange of Prostaglandin-F2Beta
   prostaglandin F2beta [extracellular] <-> prostaglandin F2beta [boundary]

343. Exchange of Prostaglandin-G2
   prostaglandin G2 [extracellular] <-> prostaglandin G2 [boundary]

344. Exchange of Malonyl Coenzyme A
   malonyl-CoA [extracellular] <-> malonyl-CoA [boundary]

345. Exchange of Arachidyl Coenzyme A
   eicosanoyl-CoA [extracellular] <-> eicosanoyl-CoA [boundary]

346. Exchange of Coenzyme A
   CoA [extracellular] <-> CoA [boundary]

347. Exchange of 3-Oxodocosanoyl Coenzyme A
   3-oxodocosanoyl-CoA [extracellular] <-> 3-oxodocosanoyl-CoA [boundary]

348. Exchange of 2',3'-Cyclic UMP
   2,3-cyclic-UMP [extracellular] <-> 2,3-cyclic-UMP [boundary]

349. Exchange of 3'-UMP
   3-UMP [extracellular] <-> 3-UMP [boundary]

350. Exchange of N-Acetyl-Seryl-Aspartyl-Lysyl-Proline
   N-acetyl-seryl-aspartyl-lysyl-proline [extracellular] <-> N-acetyl-seryl-aspartyl-lysyl-proline [boundary]

351. Exchange of N-Acetyl-Seryl-Aspartate
   N-acetyl-seryl-aspartate [extracellular] <-> N-acetyl-seryl-aspartate [boundary]

352. Exchange of Lysyl-Proline
   lysyl-proline [extracellular] <-> lysyl-proline [boundary]

353. Exchange of N-Acylsphingosine
   ceramide pool [extracellular] <-> ceramide pool [boundary]

354. Exchange of Alloxan
   alloxan [extracellular] <-> alloxan [boundary]

355. Exchange of (5Z, 9E, 14Z)- (8Xi, 11R, 12S)-11, 12-Epoxy-8-Hydroxyicosa-5, 9, 14-Trienoate
   hepoxilin A3 [extracellular] <-> hepoxilin A3 [boundary]

356. Exchange of Hexadecanedioic Acid Mono-L-Carnitine Ester
   Hexadecanedioic Acid Mono-L-Carnitine Ester [extracellular] <-> Hexadecanedioic Acid Mono-L-Carnitine Ester [boundary]

357. Exchange of Docosenoic Acid (C22:1)
   cis-erucic acid [extracellular] <-> cis-erucic acid [boundary]

358. Exchange of Behenic Acid
   behenic acid [extracellular] <-> behenic acid [boundary]

359. Exchange of Hydroxy Proline
   trans-4-hydroxy-L-proline [extracellular] <-> trans-4-hydroxy-L-proline [boundary]